# beta-Lactam resistance - Pantoea vagans FDAARGOS_160
KEGG pathway pagg01501
Organism: Pantoea vagans FDAARGOS_160 (Prokaryotes > Bacteria > Enterobacteria > Pantoea)
The steps and any description are KEGG's general ones. This genome's genes are matched to them by orthology.
Class: Human Diseases > Drug resistance: antimicrobial

Interactions and regulation (reference wiring, genes placed by orthology)
- Key: -> activation, -| inhibition, => induced expression, =| repressed expression, --- binding, -+- dissociation, ..> indirect effect, -/- lost interaction, ... state change.
- AL522_12820 [ompF]/AL522_11060 [ompF] -> beta-Lactam antibiotics
- beta-Lactam antibiotics -| AL522_21875 [mrcA]; mrdA/AL522_09780 [mrdA]; AL522_06640 [ftsI]/AL522_07545 [ftsI]; the complex of AL522_09350 [acrB]/AL522_15990 [acrB]/AL522_01580 [acrB] + AL522_09355 [acrA]/AL522_15985 [acrA]/AL522_01575 [acrA] + AL522_03175 [tolC] group (AL522_03175 [tolC], AL522_20400 [tolC], AL522_01585 [oprM], AL522_11500 [oprM])
- beta-Lactam antibiotics -> ampG; oppD group (oppD, AL522_14455 [oppA], AL522_14860 [oppA], AL522_14865 [oppA], AL522_14855 [oppB], AL522_14850 [oppC], AL522_14840 [oppF]) (indirect effect)
- oppD group -> AL522_11890 [nagZ] (indirect effect)
- ampG -> AL522_11890 [nagZ] (indirect effect)
- AL522_17400 [ompC] -> beta-Lactam antibiotics
- AL522_14075 [ampC] -| beta-Lactam antibiotics

Genes
- AL522_12820: porin [K09476]
- AL522_11060: porin OmpC [K09476]
- AL522_17400: porin [K09475]
- ampG (AL522_09195): muropeptide transporter AmpG [K08218]
- AL522_11890: beta-N-acetylhexosaminidase [K01207; EC 3.2.1.52]
- AL522_14075: class C beta-lactamase [K01467; EC 3.5.2.6]
- AL522_14455: peptide ABC transporter substrate-binding protein [K15580]
- AL522_14860: oligopeptide ABC transporter substrate-binding protein OppA [K15580]
- AL522_14865: oligopeptide ABC transporter substrate-binding protein OppA [K15580]
- AL522_14855: oligopeptide ABC transporter permease OppB [K15581]
- AL522_14850: oligopeptide ABC transporter permease OppC [K15582]
- oppD (AL522_14845): ABC transporter ATP-binding protein [K15583]
- AL522_14840: ABC transporter ATP-binding protein [K10823]
- AL522_09355: efflux RND transporter periplasmic adaptor subunit [K03585]
- AL522_15985: efflux RND transporter periplasmic adaptor subunit [K03585]
- AL522_01575: efflux RND transporter periplasmic adaptor subunit [K03585]
- AL522_09350: multidrug efflux RND transporter permease subunit [K18138]
- AL522_15990: multidrug efflux RND transporter permease subunit [K18138]
- AL522_01580: multidrug efflux RND transporter permease subunit [K18138]
- AL522_01585: transporter [K18139]
- AL522_11500: transporter [K18139]
- AL522_03175: transporter [K12340]
- AL522_20400: outer membrane channel protein TolC [K12340]
- AL522_21875: carboxypeptidase/penicillin-binding protein 1A [K05366; EC 2.4.99.28, 3.4.16.4]
- AL522_09780: penicillin-binding protein 2 [K05515; EC 3.4.16.4]
- mrdA (AL522_20150): penicillin-binding protein 2 [K05515; EC 3.4.16.4]
- AL522_06640: peptidoglycan synthase [K03587; EC 3.4.16.4]
- AL522_07545: peptidoglycan glycosyltransferase FtsI [K03587; EC 3.4.16.4]
